Folate biosynthesis in Dialister sp. Marseille-P5638 & CAG:357 (metagenomic species pangenome msp_0215)
Subsystem of Gut microbiome atlas model msp_0215, a genome-scale metabolic model of Dialister sp. Marseille-P5638 & CAG:357 (metagenomic species pangenome msp_0215). It holds 14 reactions.
The model file names no subsystems; reactions are grouped by the subsystem or pathway that their identifiers have in BiGG, VMH, KEGG or MetaCyc, so a group may be only a fragment of its pathway.

reaction | equation | compartment | EC | gene rule | PMID
GTP 7,8-8,9-dihydrolase | H2O + GTP → Formamidopyrimidine nucleoside triphosphate | cytosol | 3.5.4.16 | - | -
Formamidopyrimidine nucleoside triphosphate 7,8-8,9-dihydrolase | H2O + Formamidopyrimidine nucleoside triphosphate ⇌ Formate + H+ + 2,5-Diaminopyrimidine nucleoside triphosphate | cytosol | 3.5.4.16 | - | -
GTP 7,8-8,9-dihydrolase | 2,5-Diaminopyrimidine nucleoside triphosphate ⇌ 2,5-Diamino-6-(5'-triphosphoryl-3',4'-trihydroxy-2'-oxopentyl)- amino-4-oxopyrimidine | cytosol | 3.5.4.16, 6.-.-.- | - | -
2-Amino-4-hydroxy-6-(erythro-1,2,3-trihydroxypropyl) | 2,5-Diamino-6-(5'-triphosphoryl-3',4'-trihydroxy-2'-oxopentyl)- amino-4-oxopyrimidine → H2O + 7,8-Dihydroneopterin 3'-triphosphate | cytosol | 3.5.4.16 | - | -
2-Amino-4-hydroxy-6-(erythro-1,2,3-trihydroxypropyl) | 7,8-Dihydroneopterin 3'-triphosphate ⇌ H+ + Triphosphate + 6-Pyruvoyltetrahydropterin | cytosol | 4.2.3.12 | - | -
2-Amino-4-hydroxy-6-(erythro-1,2,3-trihydroxypropyl) | 3 H2O + 7,8-Dihydroneopterin 3'-triphosphate → 3 Phosphate + 3 H+ + Dihydroneopterin | cytosol | 3.1.3.1 | - | -
2-Amino-4-hydroxy-6-(D-erythro-1,2,3-trihydroxypropyl)-7,8- | Dihydroneopterin ⇌ Glycolaldehyde + 6-hydroxymethyl dihydropterin | cytosol | 4.1.2.25 | - | -
2-Amino-4-hydroxy-6-hydroxymethyl-7,8-dihydropteridine:4- | ABEE + 6-hydroxymethyl dihydropterin → H2O + Dihydropteroate | cytosol | 2.5.1.15 | - | -
7,8-dihydropteroate:L-glutamate ligase (ADP-forming) | ATP + L-Glutamate + Dihydropteroate → ADP + Phosphate + H+ + Dihydrofolate | cytosol | 6.3.2.12, 6.3.2.17 | - | -
ATP:2-amino-4-hydroxy-6-hydroxymethyl-7,8-dihydropteridine | ATP + 6-hydroxymethyl dihydropterin → AMP + 2-Amino-4-hydroxy-6-hydroxymethyl-7-8-dihydropteridinediphosphate | cytosol | 2.7.6.3 | - | -
2-Amino-4-hydroxy-6-hydroxymethyl-7,8-dihydropteridine- | ABEE + 2-Amino-4-hydroxy-6-hydroxymethyl-7-8-dihydropteridinediphosphate → PPi + Dihydropteroate | cytosol | 2.5.1.15 | - | -
Tetrahydrofolate:L-glutamate gamma-ligase (ADP-forming) | ATP + L-Glutamate + Tetrahydrofolate → ADP + Phosphate + H+ + THF-L-glutamate | cytosol | 6.3.2.17 | - | -
NADH:6,7-dihydropteridine oxidoreductase | NADH + H+ + Dihydrobiopterin → NAD + Tetrahydrobiopterin | cytosol | 1.5.1.34 | - | -
NADPH:6,7-dihydropteridine oxidoreductase | NADPH + H+ + Dihydrobiopterin → NADP + Tetrahydrobiopterin | cytosol | 1.5.1.34 | - | -